29391.22 (emmamglass/ProbioticsAndWomensHealth): Selenocompound metabolism
Organism: Gemella morbillorum
8 reactions and 21 genes.
The model file names no subsystems; reactions are grouped by the subsystem or pathway that their identifiers have in BiGG, VMH, KEGG or MetaCyc, so a group may be only a fragment of its pathway.
Identifiers like msa:Mycsm_02893 are KEGG genes, often of other species, which seem to stand in for this genome's matching genes.

- Selenite + 3 NADPH + 4 H+ ⇌ Selenide + 3 H2O + 3 NADP in the cytosol. Hydrogen selenide:NADP+ oxidoreductase (EC 1.8.1.-, 1.8.1.9), encoded by msa:Mycsm_02893 or gha:NCTC10459_00285 or gmo:NCTC11323_00993.
- H2O + ATP + Selenide ⇌ Selenophosphate + Phosphate + AMP + H+ in the cytosol. Selenide,Water Dikinase (EC 2.7.9.3), encoded by mpq:ABA45_09445 or gsa:FOC50_05545.
- L-Seryl-tRNA(Sec) + Selenophosphate ⇌ L-Selenocysteinyl-tRNA(Sec) + Phosphate + 2 H+ in the cytosol. Selenocysteine synthase (EC 2.9.1.1), encoded by gmo:NCTC11323_00240.
- Methylselenic acid + 2 NADPH + 3 H+ ⇌ Methaneselenol + 2 H2O + 2 NADP in the cytosol. methaneselenol:NADP+ oxidoreductase (EC 1.8.1.9), encoded by msa:Mycsm_02893 or gha:NCTC10459_00285 or gmo:NCTC11323_00993.
- Selenate + ATP ⇌ PPi + Adenylylselenate in the cytosol. ATP:selenate adenylyltransferase (EC 2.7.7.4), encoded by rpe:RPE_1761 or gur:Gura_3828 or aaj:BOQ57_18625 or brk:CWS35_01960 or ruj:E5Z56_09535 or pcay:FRD00_13355 or efal:FH779_11860 or rpd:RPD_1153.
- O-Phosphorylhomoserine + Selenocysteine ⇌ Phosphate + Selenocystathionine in the cytosol. O-phosphorylhomoserine phosphate-lyase (adding selenocysteine) (EC 2.5.1.48), encoded by gmo:NCTC11323_01051.
- Selenocystathionine + H2O ⇌ NH3 + Pyruvate + Selenohomocysteine in the cytosol. Selenocystathionine L-homocysteine-lyase (deaminating) (EC 4.4.1.8), encoded by fia:NA23_01565 or gmo:NCTC11323_01050.
- Selenohomocysteine + 5-Methyltetrahydropteroyltri-L-glutamate ⇌ Selenomethionine + Tetrahydropteroyltri-L-glutamate in the cytosol. 5-methyltetrahydropteroyltri-L-glutamate:L-selenohomocysteine Se-methyltransferase (EC 2.1.1.13, 2.1.1.14), encoded by gmo:NCTC11323_01148 or gmo:NCTC11323_01550 or hic:NTHIC486_00959 or gmo:NCTC11323_01385.